AGORA2 Vallitalea sp S15: Transport, extracellular (part 2 of 2)
Organism: Vallitalea sp S15
136 reactions and 162 genes.

reaction | equation | compartment | EC | gene rule | PMID
GLYMETabc: Glycyl-L-methionine transport via ABC system | ATP [cytosol] + Glycyl-L-methionine [extracellular space] + H2O [cytosol] -> ADP [cytosol] + Glycyl-L-methionine [cytosol] + H+ [cytosol] + phosphate [cytosol] | several | - | (C1Y58_RS09165 or C1Y58_RS01895 or C1Y58_RS04365 or C1Y58_RS22640 or C1Y58_RS22665 or C1Y58_RS09065) or (C1Y58_RS01905 or C1Y58_RS09175 or C1Y58_RS09055 or C1Y58_RS22655 or C1Y58_RS22630) or (C1Y58_RS22660 or C1Y58_RS22635 or C1Y58_RS01900 or C1Y58_RS09170 or C1Y58_RS09060 or C1Y58_RS04370) or (C1Y58_RS22620 or C1Y58_RS13840 or C1Y58_RS09185 or C1Y58_RS10000 or C1Y58_RS13845 or C1Y58_RS22645 or C1Y58_RS09045 or C1Y58_RS13800) | -
GLYPHEabc: Glycyl-L-phenylalanine transport via ABC system | ATP [cytosol] + Glycylphenylalanine [extracellular space] + H2O [cytosol] -> ADP [cytosol] + Glycylphenylalanine [cytosol] + H+ [cytosol] + phosphate [cytosol] | several | - | (C1Y58_RS04365 or C1Y58_RS22640 or C1Y58_RS09165 or C1Y58_RS01895 or C1Y58_RS09065 or C1Y58_RS22665) or (C1Y58_RS22630 or C1Y58_RS22655 or C1Y58_RS09055 or C1Y58_RS01905 or C1Y58_RS09175) or (C1Y58_RS04370 or C1Y58_RS09060 or C1Y58_RS09170 or C1Y58_RS01900 or C1Y58_RS22635 or C1Y58_RS22660) or (C1Y58_RS09185 or C1Y58_RS10000 or C1Y58_RS13840 or C1Y58_RS22620 or C1Y58_RS13800 or C1Y58_RS09045 or C1Y58_RS13845 or C1Y58_RS22645) | -
GLYPROabc: Glycyl-L-proline transport via ABC system | ATP [cytosol] + Glycylproline [extracellular space] + H2O [cytosol] -> ADP [cytosol] + Glycylproline [cytosol] + H+ [cytosol] + phosphate [cytosol] | several | - | (C1Y58_RS22665 or C1Y58_RS09065 or C1Y58_RS04365 or C1Y58_RS22640 or C1Y58_RS09165 or C1Y58_RS01895) or (C1Y58_RS01905 or C1Y58_RS09175 or C1Y58_RS09055 or C1Y58_RS22655 or C1Y58_RS22630) or (C1Y58_RS22635 or C1Y58_RS01900 or C1Y58_RS22660 or C1Y58_RS09060 or C1Y58_RS04370 or C1Y58_RS09170) or (C1Y58_RS22620 or C1Y58_RS13840 or C1Y58_RS09185 or C1Y58_RS10000 or C1Y58_RS13845 or C1Y58_RS22645 or C1Y58_RS09045 or C1Y58_RS13800) | -
GLYTYRabc: Glycyl-L-tyrosine transport via ABC system | ATP [cytosol] + Glycyl-L-tyrosine [extracellular space] + H2O [cytosol] -> ADP [cytosol] + Glycyl-L-tyrosine [cytosol] + H+ [cytosol] + phosphate [cytosol] | several | - | (C1Y58_RS09165 or C1Y58_RS01895 or C1Y58_RS04365 or C1Y58_RS22640 or C1Y58_RS22665 or C1Y58_RS09065) or (C1Y58_RS01905 or C1Y58_RS09175 or C1Y58_RS09055 or C1Y58_RS22630 or C1Y58_RS22655) or (C1Y58_RS04370 or C1Y58_RS09060 or C1Y58_RS09170 or C1Y58_RS01900 or C1Y58_RS22635 or C1Y58_RS22660) or (C1Y58_RS09185 or C1Y58_RS10000 or C1Y58_RS22620 or C1Y58_RS13840 or C1Y58_RS09045 or C1Y58_RS13800 or C1Y58_RS22645 or C1Y58_RS13845) | -
H2Ot: H2O Transport via Diffusion | H2O [extracellular space] <-> H2O [cytosol] | several | - | - | -
HEMEti: Heme transport via ABC system | ATP [cytosol] + H2O [cytosol] + Protoheme [extracellular space] -> ADP [cytosol] + H+ [cytosol] + Protoheme [cytosol] + phosphate [cytosol] | several | 3.6.3.41 | - | -
HG2abc: Mercury (Hg+2) ABC transporter | ATP [cytosol] + H2O [cytosol] + Hg2+ [cytosol] -> ADP [cytosol] + H+ [cytosol] + Hg2+ [extracellular space] + phosphate [cytosol] | several | - | C1Y58_RS25100 or C1Y58_RS05320 or C1Y58_RS18125 or C1Y58_RS11590 | -
HYXNti: Hypoxanthine transport irreversible | Hypoxanthine [extracellular space] -> Hypoxanthine [cytosol] | several | - | C1Y58_RS08490 | -
ILEabc: L-isoleucine transport via ABC system | ATP [cytosol] + H2O [cytosol] + L-isoleucine [extracellular space] -> ADP [cytosol] + H+ [cytosol] + L-isoleucine [cytosol] + phosphate [cytosol] | several | - | C1Y58_RS11900 or (C1Y58_RS11910 or C1Y58_RS18995) or (C1Y58_RS11905 or C1Y58_RS22540) or C1Y58_RS11915 | -
ILEt2r: L-isoleucine reversible transport via proton symport | H+ [extracellular space] + L-isoleucine [extracellular space] <-> H+ [cytosol] + L-isoleucine [cytosol] | several | - | C1Y58_RS16335 | -
INDOLEt2r: Indole transport via proton symport, reversible | H+ [extracellular space] + Indole [extracellular space] <-> H+ [cytosol] + Indole [cytosol] | several | - | - | -
INDPYRD: Indole-3-pyruvate decarboxylase | H+ + Indolepyruvate <-> CO2 + indol-3-ylacetaldehyde | cytosol | 4.1.1.43, 4.1.1.74 | C1Y58_RS04135 | -
INSt2: Inosine Transport in via Proton Symport, Reversible | H+ [extracellular space] + Inosine [extracellular space] <-> H+ [cytosol] + Inosine [cytosol] | several | - | C1Y58_RS11180 | -
LCTSabc: lactose transport via ABC system (import) | ATP [cytosol] + H2O [cytosol] + Lactose [extracellular space] -> ADP [cytosol] + H+ [cytosol] + Lactose [cytosol] + phosphate [cytosol] | several | - | C1Y58_RS20745 and (C1Y58_RS03160 or C1Y58_RS20735) and (C1Y58_RS03995 or C1Y58_RS20740) | -
LEUabc: L-leucine transport via ABC system | ATP [cytosol] + H2O [cytosol] + L-leucine [extracellular space] -> ADP [cytosol] + H+ [cytosol] + L-leucine [cytosol] + phosphate [cytosol] | several | - | C1Y58_RS11900 or (C1Y58_RS18995 or C1Y58_RS11910) or (C1Y58_RS11905 or C1Y58_RS22540) or C1Y58_RS11915 | -
LEUt2r: L-leucine reversible transport via proton symport | H+ [extracellular space] + L-leucine [extracellular space] <-> H+ [cytosol] + L-leucine [cytosol] | several | - | C1Y58_RS16335 | -
LYSabc: L-lysine transport via ABC system | ATP [cytosol] + H2O [cytosol] + L-lysine [extracellular space] -> ADP [cytosol] + H+ [cytosol] + L-lysine [cytosol] + phosphate [cytosol] | several | 3.6.3.21 | C1Y58_RS20310 | -
MALTHXabc: maltohexaose transport via ABC system | ATP [cytosol] + H2O [cytosol] + Maltohexaose [extracellular space] -> ADP [cytosol] + H+ [cytosol] + Maltohexaose [cytosol] + phosphate [cytosol] | several | - | (C1Y58_RS03280 or C1Y58_RS04880 or C1Y58_RS10530 or C1Y58_RS23170) or (C1Y58_RS10525 or C1Y58_RS23175 or C1Y58_RS04875 or C1Y58_RS01155) or (C1Y58_RS10535 or C1Y58_RS03285 or C1Y58_RS25250 or C1Y58_RS23165 or C1Y58_RS04885 or C1Y58_RS01150 or C1Y58_RS15815 or C1Y58_RS23385) | -
MALTTRabc: Maltotriose transport via ABC system | ATP [cytosol] + H2O [cytosol] + maltotriose [extracellular space] -> ADP [cytosol] + H+ [cytosol] + maltotriose [cytosol] + phosphate [cytosol] | several | 3.6.3 | (C1Y58_RS10525 or C1Y58_RS23175 or C1Y58_RS01155 or C1Y58_RS04875) and unknown gene and (C1Y58_RS23170 or C1Y58_RS10530 or C1Y58_RS04880 or C1Y58_RS03280) and (C1Y58_RS25250 or C1Y58_RS03285 or C1Y58_RS10535 or C1Y58_RS01150 or C1Y58_RS15815 or C1Y58_RS23385 or C1Y58_RS23165 or C1Y58_RS04885) | -
MALTabc: maltose transport via ABC system | ATP [cytosol] + H2O [cytosol] + Maltose [extracellular space] -> ADP [cytosol] + H+ [cytosol] + Maltose [cytosol] + phosphate [cytosol] | several | 3.6.3.19 | ((C1Y58_RS17280 or C1Y58_RS02730 or C1Y58_RS13790 or C1Y58_RS07895 or C1Y58_RS23300) and (C1Y58_RS07900 or C1Y58_RS17270 or C1Y58_RS08540 or C1Y58_RS02725 or C1Y58_RS14620 or C1Y58_RS26185 or C1Y58_RS00495) and (C1Y58_RS23295 or C1Y58_RS17275 or C1Y58_RS14615 or C1Y58_RS02720)) or C1Y58_RS14730 or ((C1Y58_RS20735 or C1Y58_RS03160) and (C1Y58_RS03995 or C1Y58_RS20740) and C1Y58_RS20745) or ((C1Y58_RS23170 or C1Y58_RS10530 or C1Y58_RS03280 or C1Y58_RS04880) and (C1Y58_RS25250 or C1Y58_RS03285 or C1Y58_RS10535 or C1Y58_RS23385 or C1Y58_RS15815 or C1Y58_RS01150 or C1Y58_RS04885 or C1Y58_RS23165) and (C1Y58_RS10525 or C1Y58_RS23175 or C1Y58_RS01155 or C1Y58_RS04875)) | -
MALTpts: maltose transport via PEP:Pyr PTS | Maltose [extracellular space] + Phosphoenolpyruvate [cytosol] -> Maltose 6-phosphate [cytosol] + Pyruvate [cytosol] | several | - | C1Y58_RS03480 and unknown genes and (C1Y58_RS08625 or C1Y58_RS00235 or C1Y58_RS22785 or C1Y58_RS03505) | -
MANTRabc: mannotriose transport via ABC transporter | ATP [cytosol] + H2O [cytosol] + mannotriose (beta-1,4) [extracellular space] -> ADP [cytosol] + H+ [cytosol] + mannotriose (beta-1,4) [cytosol] + phosphate [cytosol] | several | - | - | -
MANpts: D-mannose transport via PEP:Pyr PTS | D-Mannose [extracellular space] + Phosphoenolpyruvate [cytosol] -> D-Mannose 6-phosphate [cytosol] + Pyruvate [cytosol] | several | - | C1Y58_RS03480 and unknown genes and (C1Y58_RS03505 or C1Y58_RS22785 or C1Y58_RS08625 or C1Y58_RS00235) | -
MELIBt2r: Melibiose transport in via symport, reversible | H+ [extracellular space] + Melibiose [extracellular space] <-> H+ [cytosol] + Melibiose [cytosol] | several | - | C1Y58_RS16705 or C1Y58_RS02690 | -
METALAabc: L-methionyl-L-alanine transport via ABC system | ATP [cytosol] + H2O [cytosol] + L-methionyl-L-alanine [extracellular space] -> ADP [cytosol] + H+ [cytosol] + L-methionyl-L-alanine [cytosol] + phosphate [cytosol] | several | - | (C1Y58_RS22640 or C1Y58_RS04365 or C1Y58_RS01895 or C1Y58_RS09165 or C1Y58_RS09065 or C1Y58_RS22665) or (C1Y58_RS22630 or C1Y58_RS22655 or C1Y58_RS09055 or C1Y58_RS01905 or C1Y58_RS09175) or (C1Y58_RS22660 or C1Y58_RS22635 or C1Y58_RS01900 or C1Y58_RS09170 or C1Y58_RS09060 or C1Y58_RS04370) or (C1Y58_RS13800 or C1Y58_RS09045 or C1Y58_RS22645 or C1Y58_RS13845 or C1Y58_RS09185 or C1Y58_RS10000 or C1Y58_RS13840 or C1Y58_RS22620) | -
METDabc: D-methionine transport via ABC system | ATP [cytosol] + H2O [cytosol] + D-Methionine [extracellular space] -> ADP [cytosol] + H+ [cytosol] + D-Methionine [cytosol] + phosphate [cytosol] | several | - | C1Y58_RS03450 and unknown gene and C1Y58_RS03445 | -
METSOX1abc: L-methionine S-oxide transport via ABC system | ATP [cytosol] + H2O [cytosol] + L-Methionine Sulfoxide [extracellular space] -> ADP [cytosol] + H+ [cytosol] + L-Methionine Sulfoxide [cytosol] + phosphate [cytosol] | several | - | C1Y58_RS03450 and unknown gene and C1Y58_RS03445 | -
METSOX2abc: L-methionine R-oxide transport via ABC system | ATP [cytosol] + H2O [cytosol] + L-methionine-R-sulfoxide [extracellular space] -> ADP [cytosol] + H+ [cytosol] + L-methionine-R-sulfoxide [cytosol] + phosphate [cytosol] | several | - | C1Y58_RS03445 and unknown gene and C1Y58_RS03450 | -
METabc: L-methionine transport via ABC system | ATP [cytosol] + H2O [cytosol] + L-methionine [extracellular space] -> ADP [cytosol] + H+ [cytosol] + L-methionine [cytosol] + phosphate [cytosol] | several | - | C1Y58_RS03445 and unknown gene and C1Y58_RS03450 | -
MK7te: Menaquinone secretion (menaquinone 7) | Menaquinone 7 [extracellular space] -> Menaquinone 7 [cytosol] | several | - | - | -
MNLpts: mannitol transport via PEP:Pyr PTS | D-Mannitol [extracellular space] + Phosphoenolpyruvate [cytosol] -> D-Mannitol 1-phosphate [cytosol] + Pyruvate [cytosol] | several | - | C1Y58_RS03480 and (C1Y58_RS22785 or C1Y58_RS03505 or C1Y58_RS00235 or C1Y58_RS08625) and C1Y58_RS03585 and C1Y58_RS03585 and unknown gene | -
MNabc: manganese transport via ABC system | ATP [cytosol] + H2O [cytosol] + Mn2+ [extracellular space] -> ADP [cytosol] + H+ [cytosol] + Mn2+ [cytosol] + phosphate [cytosol] | several | 3.6.3.35 | unknown genes and C1Y58_RS16040 and unknown gene | -
NAt3_1: Sodium Proton Antiporter (H:Na Is 1:1) | H+ [extracellular space] + Sodium [cytosol] <-> H+ [cytosol] + Sodium [extracellular space] | several | - | (C1Y58_RS01705 or C1Y58_RS00185 or C1Y58_RS24275) or (unknown gene and (C1Y58_RS24275 or C1Y58_RS00185 or C1Y58_RS01705)) | -
NH4tb: Transport of Ammonium ion | Ammonium [extracellular space] <-> Ammonium [cytosol] | several | 3.2.1.18 | - | -
NO2t2r: nitrite transport in via proton symport, reversible | H+ [extracellular space] + Nitrite [extracellular space] <-> H+ [cytosol] + Nitrite [cytosol] | several | - | C1Y58_RS16695 | -
O2t5i: O2 transport in via diffusion | O2 [extracellular space] -> O2 [cytosol] | several | - | - | -
ORNabc: ornithine transport via ABC system | ATP [cytosol] + H2O [cytosol] + Ornithine [extracellular space] -> ADP [cytosol] + H+ [cytosol] + Ornithine [cytosol] + phosphate [cytosol] | several | 3.6.3.21 | C1Y58_RS20310 | -
PBt: Lead (Pb+2) ABC transporter | ATP [cytosol] + H2O [cytosol] + Lead [cytosol] -> ADP [cytosol] + H+ [cytosol] + Lead [extracellular space] + phosphate [cytosol] | several | - | C1Y58_RS11590 or C1Y58_RS25100 or C1Y58_RS05320 or C1Y58_RS18125 | -
PIabc: phosphate transport via ABC system | ATP [cytosol] + H2O [cytosol] + phosphate [extracellular space] -> ADP [cytosol] + H+ [cytosol] + 2 phosphate [cytosol] | several | 3.6.3.27 | C1Y58_RS05000 and C1Y58_RS05005 and C1Y58_RS05015 and C1Y58_RS05010 | -
PIt6bi: PIt6b irreversible | H+ [extracellular space] + phosphate [extracellular space] -> H+ [cytosol] + phosphate [cytosol] | several | - | C1Y58_RS01810 | -
PIt7ir | 3 Sodium [extracellular space] + phosphate [extracellular space] -> 3 Sodium [cytosol] + phosphate [cytosol] | several | - | C1Y58_RS06135 | -
PPAt2r: Propionate transport via proton symport reversible | H+ [cytosol] + Propionate [cytosol] <-> H+ [extracellular space] + Propionate [extracellular space] | several | - | - | -
PPIte: Diphosphate exporter | Diphosphate [cytosol] -> Diphosphate [extracellular space] | several | - | C1Y58_RS01810 | -
PROabc: L-proline transport via ABC system | ATP [cytosol] + H2O [cytosol] + L-proline [extracellular space] -> ADP [cytosol] + H+ [cytosol] + phosphate [cytosol] + L-proline [cytosol] | several | - | (C1Y58_RS11460 or C1Y58_RS06680) or (C1Y58_RS10825 or C1Y58_RS11450) | -
PTRCabc: Putrescine-ABC transport | ATP [cytosol] + H2O [cytosol] + Putrescine [extracellular space] -> ADP [cytosol] + H+ [cytosol] + phosphate [cytosol] + Putrescine [cytosol] | several | 3.6.3.31 | C1Y58_RS01320 and unknown gene and C1Y58_RS01325 and (C1Y58_RS01315 or C1Y58_RS02850) and unknown genes and C1Y58_RS01330 | -
RIBFLVt2r: riboflavin transport in via proton symport reversible | H+ [extracellular space] + Riboflavin [extracellular space] <-> H+ [cytosol] + Riboflavin [cytosol] | several | - | C1Y58_RS13550 | -
SALCpts: salicin transport via PEP:Pyr PTS | Phosphoenolpyruvate [cytosol] + Salicin [extracellular space] -> Pyruvate [cytosol] + Salicin 6-phosphate [cytosol] | several | - | unknown genes and C1Y58_RS03480 and (C1Y58_RS22785 or C1Y58_RS03505 or C1Y58_RS00235 or C1Y58_RS08625) and unknown gene | -
SBTpts: D sorbitol transport via PEPPyr PTS | Phosphoenolpyruvate [cytosol] + D-glucitol [extracellular space] -> Pyruvate [cytosol] + D-Sorbitol 6-phosphate [cytosol] | several | - | unknown gene and C1Y58_RS03480 and (C1Y58_RS03505 or C1Y58_RS22785 or C1Y58_RS00235 or C1Y58_RS08625) and unknown genes | -
SO4t2: sulfate transport in via proton symport | H+ [extracellular space] + sulfate [extracellular space] <-> H+ [cytosol] + sulfate [cytosol] | several | - | - | -
SPMDabc: spermidine transport via ABC system | ATP [cytosol] + H2O [cytosol] + Spermidine [extracellular space] -> ADP [cytosol] + H+ [cytosol] + phosphate [cytosol] + Spermidine [cytosol] | several | 3.6.3.31 | C1Y58_RS01320 and C1Y58_RS01325 and unknown genes and (C1Y58_RS02850 or C1Y58_RS01315) and C1Y58_RS01330 and unknown gene | -
STYSabc: stachyose transport via ABC system (import) | ATP [cytosol] + H2O [cytosol] + Stachyose [extracellular space] -> ADP [cytosol] + H+ [cytosol] + phosphate [cytosol] + Stachyose [cytosol] | several | - | - | -
SUCCt2r: succinate transport via proton symport | H+ [extracellular space] + Succinate [extracellular space] <-> H+ [cytosol] + Succinate [cytosol] | several | - | C1Y58_RS04065 or C1Y58_RS06480 or C1Y58_RS04095 or C1Y58_RS13335 | -
SUCpts: sucrose transport via PEP:Pyr PTS | Phosphoenolpyruvate [cytosol] + Sucrose [extracellular space] -> Pyruvate [cytosol] + Sucrose 6-phosphate [cytosol] | several | 2.7.1.69 | (C1Y58_RS08625 or C1Y58_RS00235 or C1Y58_RS03505 or C1Y58_RS22785) and unknown gene and C1Y58_RS03480 and unknown gene | -
THMDt2r: Thymidine Transport in via Proton Symport Reversible | H+ [extracellular space] + Thymidine [extracellular space] <-> H+ [cytosol] + Thymidine [cytosol] | several | - | C1Y58_RS11180 | -
THMt3: Thiamine Transport in via Proton Antiport | H+ [cytosol] + Thiamin [extracellular space] <-> H+ [extracellular space] + Thiamin [cytosol] | several | - | - | -
TREpts: trehalose transport via PEP:Pyr PTS | Phosphoenolpyruvate [cytosol] + Trehalose [extracellular space] -> Pyruvate [cytosol] + alpha,alpha-Trehalose 6-phosphate [cytosol] | several | 2.7.1.69 | (C1Y58_RS00235 or C1Y58_RS08625 or C1Y58_RS03505 or C1Y58_RS22785) and unknown gene and C1Y58_RS03480 and unknown gene | -
URAt2: uracil transport in via proton symport | H+ [extracellular space] + uracil [extracellular space] -> H+ [cytosol] + uracil [cytosol] | several | - | C1Y58_RS09835 | -
URIt2r: Uridine Transport in via Proton Symport Reversible | H+ [extracellular space] + Uridine [extracellular space] <-> H+ [cytosol] + Uridine [cytosol] | several | - | C1Y58_RS11180 | -
VALabc: L-valine transport via ABC system | ATP [cytosol] + H2O [cytosol] + L-valine [extracellular space] -> ADP [cytosol] + H+ [cytosol] + phosphate [cytosol] + L-valine [cytosol] | several | - | C1Y58_RS11900 or (C1Y58_RS18995 or C1Y58_RS11910) or (C1Y58_RS22540 or C1Y58_RS11905) or C1Y58_RS11915 | -
VALt2r: L-valine reversible transport via proton symport | H+ [extracellular space] + L-valine [extracellular space] <-> H+ [cytosol] + L-valine [cytosol] | several | - | C1Y58_RS16335 | -
XYLabc: D-xylose transport via ABC system | ATP [cytosol] + H2O [cytosol] + aldehydo-D-xylose [extracellular space] -> ADP [cytosol] + H+ [cytosol] + phosphate [cytosol] + aldehydo-D-xylose [cytosol] | several | - | unknown gene and (C1Y58_RS05670 or C1Y58_RS05675) and unknown gene | -
XYLt: D-Xylose Reversible Transport | aldehydo-D-xylose [extracellular space] <-> aldehydo-D-xylose [cytosol] | several | - | C1Y58_RS07330 or C1Y58_RS13020 | -
ZNabc: zinc transport via ABC system | ATP [cytosol] + H2O [cytosol] + Zinc [extracellular space] -> ADP [cytosol] + H+ [cytosol] + phosphate [cytosol] + Zinc [cytosol] | several | 3.6.3.5 | unknown gene and C1Y58_RS16035 and C1Y58_RS16045 | -
r1144: Major Facilitator (Mfs) Tcdb:2.A.18.6.3 | L-glutamate [extracellular space] + Sodium [extracellular space] -> L-glutamate [cytosol] + Sodium [cytosol] | several | - | C1Y58_RS09030 | -
r2137: Major Facilitator(MFS) TCDB:2.A.1.14.6 | Chloride [extracellular space] <-> Chloride [cytosol] | several | - | - | -
Cuabc: Copper transport via ABC system | ATP [cytosol] + Cu2+ [extracellular space] + H2O [cytosol] -> ADP [cytosol] + Cu2+ [cytosol] + H+ [cytosol] + phosphate [cytosol] | several | 3.6.3.4 | C1Y58_RS25100 or C1Y58_RS18125 or C1Y58_RS05320 or C1Y58_RS11590 | -
Cut1: Copper export via ATPase | ATP [cytosol] + Cu2+ [cytosol] + H2O [cytosol] -> ADP [cytosol] + Cu2+ [extracellular space] + H+ [cytosol] + phosphate [cytosol] | several | 3.6.3, 3.6.3.4 | C1Y58_RS11590 or C1Y58_RS18125 or C1Y58_RS05320 or C1Y58_RS25100 | -
Kt1r: potassium transport via uniport reversible (facilitated diffusion) | potassium [extracellular space] <-> potassium [cytosol] | several | - | - | -
Kt3: potassium proton antiporter irreversible | H+ [extracellular space] + potassium [cytosol] -> H+ [cytosol] + potassium [extracellular space] | several | - | C1Y58_RS20400 or C1Y58_RS20395 | -
MG2abc: magnesium transport via ABC system | ATP [cytosol] + H2O [cytosol] + magnesium [extracellular space] -> ADP [cytosol] + H+ [cytosol] + magnesium [cytosol] + phosphate [cytosol] | several | 3.6.3.2 | - | -
MGt5: magnesium transport in/out via permease (no H+) | magnesium [cytosol] <-> magnesium [extracellular space] | several | - | C1Y58_RS02805 | -
RIBABCte: D-ribose transport out via ABC system | ATP [cytosol] + H2O [cytosol] + D-ribose [cytosol] -> ADP [cytosol] + H+ [cytosol] + phosphate [cytosol] + D-ribose [extracellular space] | several | - | C1Y58_RS10935 and (C1Y58_RS08930 or C1Y58_RS24390 or C1Y58_RS10925 or C1Y58_RS21865) and C1Y58_RS10920 and (C1Y58_RS11630 or C1Y58_RS24385 or C1Y58_RS04730 or C1Y58_RS10930 or C1Y58_RS21860 or C1Y58_RS08935 or C1Y58_RS19000) | -
RIBabc: D-ribose transport via ABC system | ATP [cytosol] + H2O [cytosol] + D-ribose [extracellular space] -> ADP [cytosol] + H+ [cytosol] + phosphate [cytosol] + D-ribose [cytosol] | several | 3.6.3.17 | C1Y58_RS10935 and (C1Y58_RS10930 or C1Y58_RS04730 or C1Y58_RS24385 or C1Y58_RS11630 or C1Y58_RS21860 or C1Y58_RS08935 or C1Y58_RS19000) and (C1Y58_RS21865 or C1Y58_RS10925 or C1Y58_RS24390 or C1Y58_RS08930) and C1Y58_RS10920 | -